One subsystem of AGORA2 Helicobacter pylori Hp P 15, a genome-scale metabolic model of Helicobacter pylori Hp P 15, version 2.01: 5 reactions and 7 genes.
Reactions are grouped by the subsystem they have in other AGORA2 strains.

1. S-Alkyl-L-cysteine S-oxide alkyl-sulfenate-lyase
   S-Alkyl-L-cysteine S-oxide <=> 2-aminoacrylic acid + Alkyl sulfenate  (cytoplasm)
   Genes: WP_000551104.1

2. thiol-containing-reductant:hydroperoxide oxidoreductase
   2 Aryl thiol + Hydroperoxide <=> Water + alcohol + Oxidized thiol-containing reductant (R-S-S-R)  (cytoplasm)
   Genes: WP_000412985.1

3. 2-mercaptoethanesulfonate,acetoacetate:NADP+ oxidoreductase
   Acetoacetate + Coenzyme M + Nicotinamide adenine dinucleotide phosphate <=> Carbon dioxide + Nicotinamide adenine dinucleotide phosphate - reduced + 2-(2-Oxopropylthio)ethanesulfonate  (cytoplasm)
   Genes: WP_000564427.1

4. Thioredoxin reductase (EC 1.8.1.9)
   proton + Nicotinamide adenine dinucleotide phosphate - reduced + Oxidized thioredoxin <=> Nicotinamide adenine dinucleotide phosphate + Reduced thioredoxin  (cytoplasm)
   Genes: AYS72_RS05520

5. Thiosulfate thiol sulfurtransferase
   2 Reduced glutathione + thiosulfate(2-) <=> Oxidized glutathione + Hydrogen sulfide + Sulfite  (cytoplasm)
   Genes: AYS72_RS02435 or AYS72_RS02775 or WP_001147619.1

Genes: WP_000551104.1, WP_000412985.1, WP_000564427.1, AYS72_RS05520, AYS72_RS02435, AYS72_RS02775, WP_001147619.1

Subsystem: Sulfur metabolism